One subsystem of KBase model GCF_000024025.1, a genome-scale metabolic model of Catenulispora acidiphila DSM 44928: 5 reactions and 32 genes.
The model file names no subsystems; reactions are grouped by the subsystem or pathway that their identifiers have in BiGG, VMH, KEGG or MetaCyc, so a group may be only a fragment of its pathway.

- 2-Oxo-6-aminocaproate -> H2O + H+ + delta1-Piperideine-2-carboxylate in the cytosol. 6-Amino-2-oxohexanoate cyclation, no gene assigned.
- L-Lysine <-> L-beta-Lysine in the cytosol. L-Lysine 2,3-aminomutase (EC 5.4.3.2), encoded by CACI_RS25990.
- NADH + H+ + Crotonyl-CoA -> NAD + Butyryl-CoA in the cytosol. Butanoyl-CoA:(acceptor) 2,3-oxidoreductase (EC 1.3.1.44, 1.3.8.1), encoded by (CACI_RS10830 and CACI_RS43225 and CACI_RS02705 and CACI_RS34625 and CACI_RS10700 and CACI_RS05720 and CACI_RS13800) or (CACI_RS06775 and CACI_RS26515 and CACI_RS06745 and CACI_RS16730 and CACI_RS22415 and CACI_RS06805 and CACI_RS10835 and CACI_RS00315 and CACI_RS26495 and CACI_RS01845 and CACI_RS31140 and CACI_RS36755 and CACI_RS18615 and CACI_RS32100 and CACI_RS06800 and CACI_RS36760 and CACI_RS31315 and CACI_RS16025 and CACI_RS33550 and CACI_RS26030 and CACI_RS26345 and CACI_RS11095).
- O2 + L-Lysine -> H2O + CO2 + 5-Aminopentanamide in the cytosol. L-Lysine:oxygen 2-oxidoreductase (decarboxylating) (EC 1.13.12.2), encoded by CACI_RS40310.
- H2O + 5-Aminopentanamide -> NH3 + 5-Aminopentanoate in the cytosol. 5-Aminopentanamide amidohydrolase (EC 3.5.1.30), encoded by CACI_RS40305.

Subsystem: Lysine degradation